One subsystem of AGORA2 Bacteroides fragilis CL03T00C08, a genome-scale metabolic model of Bacteroides fragilis CL03T00C08, version 2.01: 15 reactions and 31 genes.

1. alpha-amino acid:NADP+ oxidoreductase (deaminating)
   alpha-Amino acid + H2O + NADP+ ⇌ 2-Oxocarboxylate + NADPH + Ammonium  (cytosol)
   Genes: WP_005790557.1

2. ADP:alpha-D-aldose-1-phosphate adenylyltransferase
   ADP + beta-L-Aldose 1-phosphate ⇌ ADP-aldose + phosphate  (cytosol)
   Genes: WP_005786535.1

3. Amide hydrolase
   Amide + H2O ⇌ R total + Ammonium  (cytosol)
   Genes: (HMPREF1066_RS19370 or WP_005784125.1) or (WP_032532231.1 or HMPREF1066_RS03335) or HMPREF1066_RS16740 or HMPREF1066_RS10240

4. cyclic 2,3-diphosphoglycerate synthase
   2,3-bisphosphonato-D-glycerate(5-) + ATP + H+ ⇌ ADP + Cyclic 2,3-bisphospho-D-glycerate + phosphate  (cytosol)
   Genes: HMPREF1066_RS01075 or WP_005791741.1

5. D-Glyceraldehyde 3-phosphate phosphatase
   L-arginine + Glyceraldehyde 3-phosphate ⇌ H+ + L-N2-(2-Carboxyethyl)arginine + phosphate  (cytosol)
   Genes: HMPREF1066_RS04060 or WP_005790583.1

6. Carboxylic Acid Dissociation, EC 4.2.1.1
   CO2 + H2O ⇌ H+ + Bicarbonate  (cytosol)
   Genes: HMPREF1066_RS06275 or WP_005789526.1
   MetaNetX MNXR2856

7. Peptidylproline Cis-Trans-Isomerase, EC 5.2.1.8
   Peptidylproline-(Omega=0) ⇌ Peptidylproline-(Omega=180)  (cytosol)
   Genes: WP_005791853.1 or WP_005787219.1 or HMPREF1066_RS00615 or WP_005791856.1 or WP_005791914.1 or WP_005785459.1 or WP_005790721.1 or WP_005791913.1
   Rhea 16240; KEGG R04273

8. Monoamide of a dicarboxylic acid amidohydrolase
   H2O + Monoamide of a dicarboxylic acid ⇌ Dicarboxylate + Ammonium  (cytosol)
   Genes: HMPREF1066_RS16740

9. alcohol:NAD+ oxidoreductase
   2-Hydroxymethylnaphthalene + NAD+ ⇌ 2-Naphthaldehyde + H+ + NADH  (cytosol)
   Genes: WP_005788268.1

10. alcohol:NAD+ oxidoreductase
   1-Hydroxymethylnaphthalene + NAD+ ⇌ 1-Naphthaldehyde + H+ + NADH  (cytosol)
   Genes: WP_005788268.1

11. primary_alcohol:NAD+ oxidoreductase
   Primary alcohol + NAD+ ⇌ Aldehyde + H+ + NADH  (cytosol)
   Genes: WP_005788268.1

12. [Acetyl-CoA carboxylase] phosphate phosphohydrolase
   [Acetyl-CoA carboxylase] phosphate + H2O ⇌ [Acetyl-CoA carboxylase] + H+ + phosphate  (cytosol)
   Genes: HMPREF1066_RS05170 or WP_011203150.1 or WP_004326344.1

13. Peroxidase (Multiple Substrates), EC 1.11.1.21, 1.11.1.6, 1.11.1.7
   Hydrogen peroxide + methanol → formaldehyde + 2 H2O  (cytosol)
   Genes: (WP_005785885.1 or HMPREF1066_RS15010) or (WP_005787561.1 or WP_005787656.1)
   Rhea 30694; KEGG R00602; MetaNetX MNXR103159

14. Secondary_alcohol:NAD+ oxidoreductase
   Secondary alcohol + NAD+ ⇌ H+ + Ketone + NADH  (cytosol)
   Genes: WP_005788268.1

15. S-Adenosyl-L-methionine:tRNA-uridine 3-(3-amino-3-carboxypropyl)transferase
   tRNA-Uridine + S-Adenosyl-L-methionine ⇌ 5-Methylthioadenosine + 5 H+ + tRNA 3-(3-amino-3-carboxypropyl)-uridine  (cytosol)
   Genes: HMPREF1066_RS03860

Genes: WP_005790557.1, WP_005786535.1, HMPREF1066_RS19370, WP_005784125.1, WP_032532231.1, HMPREF1066_RS03335, HMPREF1066_RS16740, HMPREF1066_RS10240, HMPREF1066_RS01075, WP_005791741.1, HMPREF1066_RS04060, WP_005790583.1, HMPREF1066_RS06275, WP_005789526.1, WP_005791853.1, WP_005787219.1, HMPREF1066_RS00615, WP_005791856.1, WP_005791914.1, WP_005785459.1, WP_005790721.1, WP_005791913.1, WP_005788268.1, HMPREF1066_RS05170, WP_011203150.1, WP_004326344.1, WP_005785885.1, HMPREF1066_RS15010, WP_005787561.1, WP_005787656.1, HMPREF1066_RS03860

Subsystem: Miscellaneous